Reactions with no subsystem in an organism or community that the file does not name (part 13 of 107)
Subsystem of modelKMX_COL (edkerk/pcSecYeastSpecies), a genome-scale metabolic model of an organism or community that the file does not name. It holds 17128 reactions and 738 genes.

reaction | equation | compartment | EC | gene rule | PMID
r_KLMA_10414_peptide_translation | 607 ATP + 1214 H2O + 607 GTP + 14 Val-tRNA(Val) + 17 Ile-tRNA(Ile) + 27 Leu-tRNA(Leu) + 4 Trp-tRNA(Trp) + 10 Met-tRNA(Met) + 7 Cys-tRNA(Cys) + 7 His-tRNA(His) + 13 Tyr-tRNA(Tyr) + 12 Ala-tRNA(Ala) + 10 Asn-tRNA(Asn) + 11 Gln-tRNA(Gln) + 23 Gly-tRNA(Gly) + 23 Lys-tRNA(Lys) + 17 Phe-tRNA(Phe) + 18 Pro-tRNA(Pro) + 16 Ser-tRNA(Ser) + 13 Thr-tRNA(Thr) + 29 Asp-tRNA(Asp) + 16 s_0428 + 16 s_0748 → 1214 H+ + 607 ADP + 1214 phosphate + 607 GDP + 14 tRNA(Val), cytoplasmic + 17 tRNA(Ile), cytoplasmic + 27 tRNA(Leu), cytoplasmic + 4 tRNA(Trp), cytoplasmic + 10 tRNA(Met), cytoplasmic + 7 tRNA(Cys), cytoplasmic + 7 tRNA(His), cytoplasmic + 13 tRNA(Tyr), cytoplasmic + 12 tRNA(Ala), cytoplasmic + 10 tRNA(Asn), cytoplasmic + 11 tRNA(Gln), cytoplasmic + 23 tRNA(Gly), cytoplasmic + 23 tRNA(Lys), cytoplasmic + 17 tRNA(Phe), cytoplasmic + 18 tRNA(Pro), cytoplasmic + 16 tRNA(Ser), cytoplasmic + 13 tRNA(Thr), cytoplasmic + 29 tRNA(Asp), cytoplasmic + KLMA 10414 peptide + 16 s_1583 + 16 s_1591 | cytoplasm | - | - | -
KLMA_10414 folding into c | KLMA 10414 peptide → KLMA 10414 folding | cytoplasm | - | - | -
r_0574_complex_formation | KLMA 10414 folding → r 0574 complex | cytoplasm | - | - | -
KLMA_10414 Misfolding | KLMA 10414 folding → KLMA 10414 misfolding | cytoplasm | - | - | -
KLMA_10414 Misfolding | KLMA 10414 misfolding → KLMA 10414 subunit | cytoplasm | - | - | -
r_KLMA_10414_subunit_degradation | 392 ATP + 392 H2O + KLMA 10414 subunit → 392 H+ + 392 ADP + 392 phosphate + 23 L-glycine + 16 L-serine + 16 L-glutamate + 11 L-glutamine + 29 L-aspartate + 12 L-alanine + 10 L-asparagine + 16 L-arginine + 13 L-threonine + 7 L-cysteine + 4 L-tryptophan + 10 L-methionine + 27 L-leucine + 14 L-valine + 17 L-isoleucine + 23 L-lysine + 18 L-proline + 7 L-histidine + 17 L-phenylalanine + 13 L-tyrosine | cytoplasm | - | - | -
r_KLMA_10419_peptide_translation | 653 ATP + 1306 H2O + 653 GTP + 27 Val-tRNA(Val) + 20 Ile-tRNA(Ile) + 32 Leu-tRNA(Leu) + Trp-tRNA(Trp) + 8 Met-tRNA(Met) + 6 Cys-tRNA(Cys) + 5 His-tRNA(His) + 17 Tyr-tRNA(Tyr) + 19 Ala-tRNA(Ala) + 20 Asn-tRNA(Asn) + 12 Gln-tRNA(Gln) + 19 Gly-tRNA(Gly) + 26 Lys-tRNA(Lys) + 10 Phe-tRNA(Phe) + 12 Pro-tRNA(Pro) + 21 Ser-tRNA(Ser) + 12 Thr-tRNA(Thr) + 21 Asp-tRNA(Asp) + 15 s_0428 + 23 s_0748 → 1306 H+ + 653 ADP + 1306 phosphate + 653 GDP + 27 tRNA(Val), cytoplasmic + 20 tRNA(Ile), cytoplasmic + 32 tRNA(Leu), cytoplasmic + tRNA(Trp), cytoplasmic + 8 tRNA(Met), cytoplasmic + 6 tRNA(Cys), cytoplasmic + 5 tRNA(His), cytoplasmic + 17 tRNA(Tyr), cytoplasmic + 19 tRNA(Ala), cytoplasmic + 20 tRNA(Asn), cytoplasmic + 12 tRNA(Gln), cytoplasmic + 19 tRNA(Gly), cytoplasmic + 26 tRNA(Lys), cytoplasmic + 10 tRNA(Phe), cytoplasmic + 12 tRNA(Pro), cytoplasmic + 21 tRNA(Ser), cytoplasmic + 12 tRNA(Thr), cytoplasmic + 21 tRNA(Asp), cytoplasmic + KLMA 10419 peptide + 15 s_1583 + 23 s_1591 | cytoplasm | - | - | -
KLMA_10419 folding into c | KLMA 10419 peptide → KLMA 10419 folding | cytoplasm | - | - | -
r_1010_fwd_complex_formation | KLMA 10419 folding → r 1010 fwd complex | cytoplasm | - | - | -
r_1010_rvs_complex_formation | KLMA 10419 folding → r 1010 rvs complex | cytoplasm | - | - | -
KLMA_10419 Misfolding | KLMA 10419 folding → KLMA 10419 misfolding | cytoplasm | - | - | -
KLMA_10419 Misfolding | KLMA 10419 misfolding → KLMA 10419 subunit | cytoplasm | - | - | -
r_KLMA_10419_subunit_degradation | 422 ATP + 422 H2O + KLMA 10419 subunit → 422 H+ + 422 ADP + 422 phosphate + 19 L-glycine + 21 L-serine + 23 L-glutamate + 12 L-glutamine + 21 L-aspartate + 19 L-alanine + 20 L-asparagine + 15 L-arginine + 12 L-threonine + 6 L-cysteine + L-tryptophan + 8 L-methionine + 32 L-leucine + 27 L-valine + 20 L-isoleucine + 26 L-lysine + 12 L-proline + 5 L-histidine + 10 L-phenylalanine + 17 L-tyrosine | cytoplasm | - | - | -
r_KLMA_10429_peptide_translation | 1377 ATP + 2754 H2O + 1377 GTP + 47 Val-tRNA(Val) + 44 Ile-tRNA(Ile) + 75 Leu-tRNA(Leu) + 6 Trp-tRNA(Trp) + 13 Met-tRNA(Met) + 9 Cys-tRNA(Cys) + 17 His-tRNA(His) + 26 Tyr-tRNA(Tyr) + 44 Ala-tRNA(Ala) + 28 Asn-tRNA(Asn) + 23 Gln-tRNA(Gln) + 41 Gly-tRNA(Gly) + 44 Lys-tRNA(Lys) + 24 Phe-tRNA(Phe) + 32 Pro-tRNA(Pro) + 46 Ser-tRNA(Ser) + 51 Thr-tRNA(Thr) + 34 Asp-tRNA(Asp) + 41 s_0428 + 43 s_0748 → 2754 H+ + 1377 ADP + 2754 phosphate + 1377 GDP + 47 tRNA(Val), cytoplasmic + 44 tRNA(Ile), cytoplasmic + 75 tRNA(Leu), cytoplasmic + 6 tRNA(Trp), cytoplasmic + 13 tRNA(Met), cytoplasmic + 9 tRNA(Cys), cytoplasmic + 17 tRNA(His), cytoplasmic + 26 tRNA(Tyr), cytoplasmic + 44 tRNA(Ala), cytoplasmic + 28 tRNA(Asn), cytoplasmic + 23 tRNA(Gln), cytoplasmic + 41 tRNA(Gly), cytoplasmic + 44 tRNA(Lys), cytoplasmic + 24 tRNA(Phe), cytoplasmic + 32 tRNA(Pro), cytoplasmic + 46 tRNA(Ser), cytoplasmic + 51 tRNA(Thr), cytoplasmic + 34 tRNA(Asp), cytoplasmic + KLMA 10429 peptide + 41 s_1583 + 43 s_1591 | cytoplasm | - | - | -
r_KLMA_10433_peptide_translation | 927 ATP + 1854 H2O + 927 GTP + 22 Val-tRNA(Val) + 33 Ile-tRNA(Ile) + 49 Leu-tRNA(Leu) + 5 Trp-tRNA(Trp) + 14 Met-tRNA(Met) + 3 Cys-tRNA(Cys) + 11 His-tRNA(His) + 15 Tyr-tRNA(Tyr) + 35 Ala-tRNA(Ala) + 15 Asn-tRNA(Asn) + 17 Gln-tRNA(Gln) + 35 Gly-tRNA(Gly) + 29 Lys-tRNA(Lys) + 20 Phe-tRNA(Phe) + 12 Pro-tRNA(Pro) + 34 Ser-tRNA(Ser) + 24 Thr-tRNA(Thr) + 29 Asp-tRNA(Asp) + 25 s_0428 + 36 s_0748 → 1854 H+ + 927 ADP + 1854 phosphate + 927 GDP + 22 tRNA(Val), cytoplasmic + 33 tRNA(Ile), cytoplasmic + 49 tRNA(Leu), cytoplasmic + 5 tRNA(Trp), cytoplasmic + 14 tRNA(Met), cytoplasmic + 3 tRNA(Cys), cytoplasmic + 11 tRNA(His), cytoplasmic + 15 tRNA(Tyr), cytoplasmic + 35 tRNA(Ala), cytoplasmic + 15 tRNA(Asn), cytoplasmic + 17 tRNA(Gln), cytoplasmic + 35 tRNA(Gly), cytoplasmic + 29 tRNA(Lys), cytoplasmic + 20 tRNA(Phe), cytoplasmic + 12 tRNA(Pro), cytoplasmic + 34 tRNA(Ser), cytoplasmic + 24 tRNA(Thr), cytoplasmic + 29 tRNA(Asp), cytoplasmic + KLMA 10433 peptide + 25 s_1583 + 36 s_1591 | cytoplasm | - | - | -
KLMA_10433 folding into c | KLMA 10433 peptide → KLMA 10433 folding | cytoplasm | - | - | -
r_0604_complex_formation | KLMA 10433 folding → r 0604 complex | cytoplasm | - | - | -
KLMA_10433 Misfolding | KLMA 10433 folding → KLMA 10433 misfolding | cytoplasm | - | - | -
KLMA_10433 Misfolding | KLMA 10433 misfolding → KLMA 10433 subunit | cytoplasm | - | - | -
r_KLMA_10433_subunit_degradation | 600 ATP + 600 H2O + KLMA 10433 subunit → 600 H+ + 600 ADP + 600 phosphate + 35 L-glycine + 34 L-serine + 36 L-glutamate + 17 L-glutamine + 29 L-aspartate + 35 L-alanine + 15 L-asparagine + 25 L-arginine + 24 L-threonine + 3 L-cysteine + 5 L-tryptophan + 14 L-methionine + 49 L-leucine + 22 L-valine + 33 L-isoleucine + 29 L-lysine + 12 L-proline + 11 L-histidine + 20 L-phenylalanine + 15 L-tyrosine | cytoplasm | - | - | -
r_KLMA_10434_peptide_translation | 1107 ATP + 2214 H2O + 1107 GTP + 36 Val-tRNA(Val) + 29 Ile-tRNA(Ile) + 51 Leu-tRNA(Leu) + 4 Trp-tRNA(Trp) + 13 Met-tRNA(Met) + 10 Cys-tRNA(Cys) + 8 His-tRNA(His) + 23 Tyr-tRNA(Tyr) + 38 Ala-tRNA(Ala) + 14 Asn-tRNA(Asn) + 19 Gln-tRNA(Gln) + 42 Gly-tRNA(Gly) + 44 Lys-tRNA(Lys) + 23 Phe-tRNA(Phe) + 22 Pro-tRNA(Pro) + 32 Ser-tRNA(Ser) + 28 Thr-tRNA(Thr) + 31 Asp-tRNA(Asp) + 30 s_0428 + 56 s_0748 → 2214 H+ + 1107 ADP + 2214 phosphate + 1107 GDP + 36 tRNA(Val), cytoplasmic + 29 tRNA(Ile), cytoplasmic + 51 tRNA(Leu), cytoplasmic + 4 tRNA(Trp), cytoplasmic + 13 tRNA(Met), cytoplasmic + 10 tRNA(Cys), cytoplasmic + 8 tRNA(His), cytoplasmic + 23 tRNA(Tyr), cytoplasmic + 38 tRNA(Ala), cytoplasmic + 14 tRNA(Asn), cytoplasmic + 19 tRNA(Gln), cytoplasmic + 42 tRNA(Gly), cytoplasmic + 44 tRNA(Lys), cytoplasmic + 23 tRNA(Phe), cytoplasmic + 22 tRNA(Pro), cytoplasmic + 32 tRNA(Ser), cytoplasmic + 28 tRNA(Thr), cytoplasmic + 31 tRNA(Asp), cytoplasmic + KLMA 10434 peptide + 30 s_1583 + 56 s_1591 | cytoplasm | - | - | -
KLMA_10434 folding into c | KLMA 10434 peptide → KLMA 10434 folding | cytoplasm | - | - | -
r_1103_1_complex_formation | KLMA 10434 folding → r 1103 1 complex | cytoplasm | - | - | -
KLMA_10434 Misfolding | KLMA 10434 folding → KLMA 10434 misfolding | cytoplasm | - | - | -
KLMA_10434 Misfolding | KLMA 10434 misfolding → KLMA 10434 subunit | cytoplasm | - | - | -
r_KLMA_10434_subunit_degradation | 717 ATP + 717 H2O + KLMA 10434 subunit → 717 H+ + 717 ADP + 717 phosphate + 42 L-glycine + 32 L-serine + 56 L-glutamate + 19 L-glutamine + 31 L-aspartate + 38 L-alanine + 14 L-asparagine + 30 L-arginine + 28 L-threonine + 10 L-cysteine + 4 L-tryptophan + 13 L-methionine + 51 L-leucine + 36 L-valine + 29 L-isoleucine + 44 L-lysine + 22 L-proline + 8 L-histidine + 23 L-phenylalanine + 23 L-tyrosine | cytoplasm | - | - | -
r_KLMA_10435_peptide_translation | 1357 ATP + 2714 H2O + 1357 GTP + 56 Val-tRNA(Val) + 35 Ile-tRNA(Ile) + 53 Leu-tRNA(Leu) + 12 Trp-tRNA(Trp) + 12 Met-tRNA(Met) + 9 Cys-tRNA(Cys) + 13 His-tRNA(His) + 21 Tyr-tRNA(Tyr) + 47 Ala-tRNA(Ala) + 16 Asn-tRNA(Asn) + 32 Gln-tRNA(Gln) + 48 Gly-tRNA(Gly) + 64 Lys-tRNA(Lys) + 31 Phe-tRNA(Phe) + 35 Pro-tRNA(Pro) + 42 Ser-tRNA(Ser) + 26 Thr-tRNA(Thr) + 40 Asp-tRNA(Asp) + 26 s_0428 + 60 s_0748 → 2714 H+ + 1357 ADP + 2714 phosphate + 1357 GDP + 56 tRNA(Val), cytoplasmic + 35 tRNA(Ile), cytoplasmic + 53 tRNA(Leu), cytoplasmic + 12 tRNA(Trp), cytoplasmic + 12 tRNA(Met), cytoplasmic + 9 tRNA(Cys), cytoplasmic + 13 tRNA(His), cytoplasmic + 21 tRNA(Tyr), cytoplasmic + 47 tRNA(Ala), cytoplasmic + 16 tRNA(Asn), cytoplasmic + 32 tRNA(Gln), cytoplasmic + 48 tRNA(Gly), cytoplasmic + 64 tRNA(Lys), cytoplasmic + 31 tRNA(Phe), cytoplasmic + 35 tRNA(Pro), cytoplasmic + 42 tRNA(Ser), cytoplasmic + 26 tRNA(Thr), cytoplasmic + 40 tRNA(Asp), cytoplasmic + KLMA 10435 peptide + 26 s_1583 + 60 s_1591 | cytoplasm | - | - | -
KLMA_10435 folding into c | KLMA 10435 peptide → KLMA 10435 folding | cytoplasm | - | - | -
r_1109_2_complex_formation | KLMA 10435 folding → r 1109 2 complex | cytoplasm | - | - | -
KLMA_10435 Misfolding | KLMA 10435 folding → KLMA 10435 misfolding | cytoplasm | - | - | -
KLMA_10435 Misfolding | KLMA 10435 misfolding → KLMA 10435 subunit | cytoplasm | - | - | -
r_KLMA_10435_subunit_degradation | 880 ATP + 880 H2O + KLMA 10435 subunit → 880 H+ + 880 ADP + 880 phosphate + 48 L-glycine + 42 L-serine + 60 L-glutamate + 32 L-glutamine + 40 L-aspartate + 47 L-alanine + 16 L-asparagine + 26 L-arginine + 26 L-threonine + 9 L-cysteine + 12 L-tryptophan + 12 L-methionine + 53 L-leucine + 56 L-valine + 35 L-isoleucine + 64 L-lysine + 35 L-proline + 13 L-histidine + 31 L-phenylalanine + 21 L-tyrosine | cytoplasm | - | - | -
r_KLMA_10436_peptide_translation | 683 ATP + 1366 H2O + 683 GTP + 27 Val-tRNA(Val) + 23 Ile-tRNA(Ile) + 38 Leu-tRNA(Leu) + 4 Trp-tRNA(Trp) + 13 Met-tRNA(Met) + 4 Cys-tRNA(Cys) + 16 His-tRNA(His) + 11 Tyr-tRNA(Tyr) + 18 Ala-tRNA(Ala) + 11 Asn-tRNA(Asn) + 12 Gln-tRNA(Gln) + 17 Gly-tRNA(Gly) + 24 Lys-tRNA(Lys) + 10 Phe-tRNA(Phe) + 14 Pro-tRNA(Pro) + 24 Ser-tRNA(Ser) + 14 Thr-tRNA(Thr) + 24 Asp-tRNA(Asp) + 13 s_0428 + 24 s_0748 → 1366 H+ + 683 ADP + 1366 phosphate + 683 GDP + 27 tRNA(Val), cytoplasmic + 23 tRNA(Ile), cytoplasmic + 38 tRNA(Leu), cytoplasmic + 4 tRNA(Trp), cytoplasmic + 13 tRNA(Met), cytoplasmic + 4 tRNA(Cys), cytoplasmic + 16 tRNA(His), cytoplasmic + 11 tRNA(Tyr), cytoplasmic + 18 tRNA(Ala), cytoplasmic + 11 tRNA(Asn), cytoplasmic + 12 tRNA(Gln), cytoplasmic + 17 tRNA(Gly), cytoplasmic + 24 tRNA(Lys), cytoplasmic + 10 tRNA(Phe), cytoplasmic + 14 tRNA(Pro), cytoplasmic + 24 tRNA(Ser), cytoplasmic + 14 tRNA(Thr), cytoplasmic + 24 tRNA(Asp), cytoplasmic + KLMA 10436 peptide + 13 s_1583 + 24 s_1591 | cytoplasm | - | - | -
KLMA_10436 folding into c | KLMA 10436 peptide → KLMA 10436 folding | cytoplasm | - | - | -
r_0767_complex_formation | KLMA 10436 folding → r 0767 complex | cytoplasm | - | - | -
KLMA_10436 Misfolding | KLMA 10436 folding → KLMA 10436 misfolding | cytoplasm | - | - | -
KLMA_10436 Misfolding | KLMA 10436 misfolding → KLMA 10436 subunit | cytoplasm | - | - | -
r_KLMA_10436_subunit_degradation | 442 ATP + 442 H2O + KLMA 10436 subunit → 442 H+ + 442 ADP + 442 phosphate + 17 L-glycine + 24 L-serine + 24 L-glutamate + 12 L-glutamine + 24 L-aspartate + 18 L-alanine + 11 L-asparagine + 13 L-arginine + 14 L-threonine + 4 L-cysteine + 4 L-tryptophan + 13 L-methionine + 38 L-leucine + 27 L-valine + 23 L-isoleucine + 24 L-lysine + 14 L-proline + 16 L-histidine + 10 L-phenylalanine + 11 L-tyrosine | cytoplasm | - | - | -
2-Aminoacrylate aminohydrolase | H2O + dehydroalanine → pyruvate + ammonium | cytoplasm | - | KLMA_10018 | -
2-Aminoacrylate aminohydrolase | H2O + dehydroalanine → pyruvate + ammonium | cytoplasm | - | KLMA_20637 | -
L-methionine:thioredoxin-disulfide S-oxidoreductase [L-methionine (R)-S-oxide-forming] | TRX1 + L-methionine (R)-S-oxide → H2O + TRX1 disulphide + L-methionine | cytoplasm | - | KLMA_40301 | -
CTP,CTP,ATP:tRNA cytidylyl,cytidylyl,adenylyltransferase | ATP + 2 CTP + tRNA precursor → 3 diphosphate + tRNA with a 3 CCA end | cytoplasm | - | KLMA_30295 | -
CTP:tRNA cytidylyltransferase | CTP + tRNA precursor → diphosphate + tRNA with a 3 cytidine | cytoplasm | - | KLMA_30295 | -
CTP:tRNA cytidylyltransferase | H+ + CTP + tRNA with a 3 cytidine → diphosphate + tRNA with a 3 CC end | cytoplasm | - | KLMA_30295 | -
ATP:tRNA adenylyltransferase | H+ + ATP + tRNA with a 3 CC end → diphosphate + tRNA with a 3 CCA end | cytoplasm | - | KLMA_30295 | -
Dolichol kinase | CTP + dolichol → CDP + dolichyl phosphate | cytoplasm | - | - | -
Uridine triphosphate pyrophosphohydrolase | H2O + UTP → H+ + diphosphate + UMP | cytoplasm | - | KLMA_30281 | -
Uridine triphosphate pyrophosphohydrolase | H2O + UTP → H+ + diphosphate + UMP | cytoplasm | - | KLMA_30042 | -
Uridine triphosphate pyrophosphohydrolase | H2O + UTP → H+ + diphosphate + UMP | cytoplasm | - | KLMA_50381 | -
UTP:uridine 5'-phosphotransferase | UTP + uridine → H+ + UDP + UMP | cytoplasm | - | KLMA_50229 | -
UTP:uridine 5'-phosphotransferase | UTP + uridine → H+ + UDP + UMP | cytoplasm | - | KLMA_60464 | -
CDPethanolamine:1-alkyl-2-acylglycerol ethanolaminephosphotransferase | CDP-ethanolamine + 1-alkyl-2-acylglycerol → 2 H+ + CMP + 1-alkyl-2-acylglycerophosphoethanolamine | cytoplasm | - | KLMA_60263 | -
CDPethanolamine:1-alkyl-2-acylglycerol ethanolaminephosphotransferase | 2 H+ + CMP + 1-alkyl-2-acylglycerophosphoethanolamine → CDP-ethanolamine + 1-alkyl-2-acylglycerol | cytoplasm | - | KLMA_60263 | -
CMP[c]+O-1-alk-1-enyl-2-acyl-sn-glycero-3-phosphoethanolamine[c]<=>1-alkenyl-2-acylglycerol[c]+CDP-ethanolamine[c] | CDP-ethanolamine + 1-alkenyl-2-acylglycerol → 2 H+ + CMP + O-1-alk-1-enyl-2-acyl-sn-glycero-3-phosphoethanolamine | cytoplasm | - | KLMA_60263 | -
CMP[c]+O-1-alk-1-enyl-2-acyl-sn-glycero-3-phosphoethanolamine[c]<=>1-alkenyl-2-acylglycerol[c]+CDP-ethanolamine[c] | 2 H+ + CMP + O-1-alk-1-enyl-2-acyl-sn-glycero-3-phosphoethanolamine → CDP-ethanolamine + 1-alkenyl-2-acylglycerol | cytoplasm | - | KLMA_60263 | -
Propionyladenylate:CoA propionyltransferase | H+ + AMP + propionyl-CoA → coenzyme A + propionyladenylate | cytoplasm | - | KLMA_30602 | -
Propionyladenylate:CoA propionyltransferase | coenzyme A + propionyladenylate → H+ + AMP + propionyl-CoA | cytoplasm | - | KLMA_30602 | -
Propionyladenylate:CoA propionyltransferase | H+ + AMP + propionyl-CoA → coenzyme A + propionyladenylate | cytoplasm | - | KLMA_50533 | -
Propionyladenylate:CoA propionyltransferase | coenzyme A + propionyladenylate → H+ + AMP + propionyl-CoA | cytoplasm | - | KLMA_50533 | -
Propanoyl-CoA:(acceptor) 2,3-oxidoreductase | H+ + propionyl-CoA + FAD → FADH2 + propenoyl-CoA | cytoplasm | - | KLMA_60029 | -
Propanoyl-CoA:(acceptor) 2,3-oxidoreductase | FADH2 + propenoyl-CoA → H+ + propionyl-CoA + FAD | cytoplasm | - | KLMA_60029 | -
3-Hydroxypropionyl-CoA hydro-lyase | H2O + propenoyl-CoA → 3-hydroxypropionyl-CoA | cytoplasm | - | KLMA_70426 | -
3-Hydroxypropionyl-CoA hydro-lyase | 3-hydroxypropionyl-CoA → H2O + propenoyl-CoA | cytoplasm | - | KLMA_70426 | -
ATP:propanoate adenyltransferase | diphosphate + propionyladenylate → ATP + propanoate | cytoplasm | - | KLMA_30602 | -
ATP:propanoate adenyltransferase | ATP + propanoate → diphosphate + propionyladenylate | cytoplasm | - | KLMA_30602 | -
ATP:propanoate adenyltransferase | diphosphate + propionyladenylate → ATP + propanoate | cytoplasm | - | KLMA_50533 | -
ATP:propanoate adenyltransferase | ATP + propanoate → diphosphate + propionyladenylate | cytoplasm | - | KLMA_50533 | -
Propanoate:CoA ligase (AMP-forming) | ATP + coenzyme A + propanoate → H+ + AMP + diphosphate + propionyl-CoA | cytoplasm | - | KLMA_30602 | -
Propanoate:CoA ligase (AMP-forming) | ATP + coenzyme A + propanoate → H+ + AMP + diphosphate + propionyl-CoA | cytoplasm | - | KLMA_50533 | -
Isopentenyl-diphosphate delta3-delta2-isomerase | isopentenyl diphosphate → prenyl diphosphate | cytoplasm | - | KLMA_50036 | -
Isopentenyl-diphosphate delta3-delta2-isomerase | prenyl diphosphate → isopentenyl diphosphate | cytoplasm | - | KLMA_50036 | -
Dimethylallyl-diphosphate:isopentenyl-diphosphate dimethylallyltranstransferase | isopentenyl diphosphate + prenyl diphosphate → diphosphate + geranyl diphosphate | cytoplasm | - | KLMA_10752 | -
Geranyl-diphosphate:isopentenyl-diphosphate geranyltrans-transferase | isopentenyl diphosphate + geranyl diphosphate → diphosphate + farnesyl diphosphate | cytoplasm | - | KLMA_10752 | -
Geranyl-diphosphate:isopentenyl-diphosphate geranyltrans-transferase | isopentenyl diphosphate + geranyl diphosphate → diphosphate + farnesyl diphosphate | cytoplasm | - | KLMA_10389 | -
Dimethylallyl-diphosphate:isopentenyl-diphosphate dimethylallyltranstransferase | isopentenyl diphosphate + prenyl diphosphate → diphosphate + geranyl diphosphate | cytoplasm | - | KLMA_10389 | -
delta2-isopentenyl-diphosphate:tRNA isopentenyltransferase | prenyl diphosphate + tRNA → diphosphate + tRNA containing 6-isopentenyladenosine | cytoplasm | - | KLMA_40426 | -
delta2-isopentenyl-diphosphate:tRNA isopentenyltransferase | diphosphate + tRNA containing 6-isopentenyladenosine → prenyl diphosphate + tRNA | cytoplasm | - | KLMA_40426 | -
(3R)-3-Hydroxyacyl-CoA hydro-lyase | (3R)-3-hydroxyacyl-CoA → H2O + cis-2,3-dehydroacyl-CoA | cytoplasm | - | KLMA_70426 | -
(3R)-3-Hydroxyacyl-CoA hydro-lyase | H2O + cis-2,3-dehydroacyl-CoA → (3R)-3-hydroxyacyl-CoA | cytoplasm | - | KLMA_70426 | -
dihydrofolate:NAD+ oxidoreductase | H+ + NADH + folate → NAD + dihydrofolic acid | cytoplasm | - | KLMA_20779 | -
dihydrofolate:NADP+ oxidoreductase | H+ + NADPH + folate → NADP(+) + dihydrofolic acid | cytoplasm | - | KLMA_20779 | -
2,5-diamino-6-(5-phospho-D-ribitylamino)pyrimidin-4(3H)-one 2-aminohydrolase | H+ + H2O + 2,5-diamino-6-(5-phospho-D-ribitylamino)pyrimidin-4(3H)-one → ammonium + 5-amino-6-(5-phosphoribitylamino)uracil | cytoplasm | - | KLMA_60282 | -
5-amino-6-(5-phosphoribitylamino)uracil[c]+H2O[c]=>5-amino-6-(D-ribitylamino)uracil[c]+phosphate[c] | H2O + 5-amino-6-(5-phosphoribitylamino)uracil → phosphate + 5-amino-6-(D-ribitylamino)uracil | cytoplasm | - | KLMA_50270 | -
2,5-diamino-6-(5-phospho-D-ribitylamino)pyrimidin-4(3H)-one 2-aminohydrolase | ammonium + 5-amino-6-(5-phosphoribitylamino)uracil → H+ + H2O + 2,5-diamino-6-(5-phospho-D-ribitylamino)pyrimidin-4(3H)-one | cytoplasm | - | KLMA_60282 | -
Acetyl-CoA:L-homoserine O-acetyltransferase | acetyl-CoA + L-homoserine → coenzyme A + O-acetyl-L-homoserine | cytoplasm | - | KLMA_40238 | -
5-Methyltetrahydropteroyltri-L-glutamate:L-homocysteine S-methyltransferase | L-homocysteine + 5-methyltetrahydropteroyltri-L-glutamic acid → L-methionine + tetrahydropteroyltri-L-glutamic acid | cytoplasm | - | KLMA_80348 | -
Deamino-NAD+ nucleotidohydrolase | H2O + deamido-NAD(+) → 5 H+ + AMP + nicotinic acid D-ribonucleotide | cytoplasm | - | KLMA_10559 | -
Nicotinate D-ribonucleotide phosphohydrolase | H2O + nicotinic acid D-ribonucleotide → phosphate + nicotinate D-ribonucleoside | cytoplasm | - | KLMA_30643 | -
H2O[c]+nicotinate D-ribonucleoside[c] => D-ribose[c]+H+[c]+nicotinate[c] | H2O + nicotinate D-ribonucleoside → H+ + D-ribose + nicotinate | cytoplasm | - | KLMA_10297 | -
Nicotinate D-ribonucleotide phosphohydrolase | H2O + nicotinic acid D-ribonucleotide → phosphate + nicotinate D-ribonucleoside | cytoplasm | - | KLMA_30679 | -
Deamino-NAD+ nucleotidohydrolase | H2O + deamido-NAD(+) → 5 H+ + AMP + nicotinic acid D-ribonucleotide | cytoplasm | - | KLMA_10640 | -
Nicotinamide amidohydrolase | H2O + nicotinamide → ammonium + nicotinate | cytoplasm | - | KLMA_40268 | -
N-Ribosylnicotinamide:orthophosphate ribosyltransferase | phosphate + nicotinamide ribose → H+ + alpha-D-ribose 1-phosphate + nicotinamide | cytoplasm | - | KLMA_70249 | -
ATP:N-ribosylnicotinamide 5'-phosphotransferase | ATP + nicotinamide ribose → H+ + ADP + NMN | cytoplasm | - | KLMA_60261 | -
ATP:nicotinamide-nucleotide adenylyltransferase | H+ + ATP + NMN → diphosphate + NAD | cytoplasm | - | KLMA_40046 | -
Nicotinamide ribonucleotide phosphohydrolase | H2O + NMN → phosphate + nicotinamide ribose | cytoplasm | - | KLMA_30643 | -
Nicotinamide ribonucleotide phosphohydrolase | H2O + NMN → phosphate + nicotinamide ribose | cytoplasm | - | KLMA_30679 | -
aldehyde dehydrogenase (2-phenylethanol, NAD) | H+ + NADH + phenylacetaldehyde → NAD + 2-phenylethanol | cytoplasm | - | KLMA_40102 | -
alcohol acetyltransferase (phenylethanol alcohol) | acetyl-CoA + 2-phenylethanol → coenzyme A + phenethyl acetate | cytoplasm | - | KLMA_30203 | -
aldehyde dehydrogenase (2-phenylethanol, NAD) | H+ + NADH + phenylacetaldehyde → NAD + 2-phenylethanol | cytoplasm | - | KLMA_40220 | -
aldehyde dehydrogenase (2-phenylethanol, NAD) | H+ + NADH + phenylacetaldehyde → NAD + 2-phenylethanol | cytoplasm | - | KLMA_80306 | -
aldehyde dehydrogenase (2-phenylethanol, NAD) | H+ + NADH + phenylacetaldehyde → NAD + 2-phenylethanol | cytoplasm | - | KLMA_20158 | -
aldehyde dehydrogenase (2-phenylethanol, NAD) | H+ + NADH + phenylacetaldehyde → NAD + 2-phenylethanol | cytoplasm | - | KLMA_50315 | -
aldehyde dehydrogenase (2-phenylethanol, NADP) | H+ + NADPH + phenylacetaldehyde → NADP(+) + 2-phenylethanol | cytoplasm | - | KLMA_80339 | -
(S)-3-hydroxydodecanoyl-CoA:NAD+ oxidoreductase | NAD + (R)-3-hydroxylauroyl-CoA → H+ + NADH + 3-oxolauroyl-CoA | cytoplasm | - | KLMA_70426 | -
(S)-3-hydroxydodecanoyl-CoA:NAD+ oxidoreductase | H+ + NADH + 3-oxolauroyl-CoA → NAD + (R)-3-hydroxylauroyl-CoA | cytoplasm | - | KLMA_70426 | -
(S)-3-hydroxydodecanoyl-CoA:NAD+ oxidoreductase | NAD + (R)-3-hydroxylauroyl-CoA → H+ + NADH + 3-oxolauroyl-CoA | cytoplasm | - | KLMA_30357 | -
(S)-3-hydroxydodecanoyl-CoA:NAD+ oxidoreductase | H+ + NADH + 3-oxolauroyl-CoA → NAD + (R)-3-hydroxylauroyl-CoA | cytoplasm | - | KLMA_30357 | -
acetyl-CoA:acetoacetyl-CoA C-acetyltransferase (thioester-hydrolysing, carboxymethyl-forming) | acetyl-CoA + H2O + acetoacetyl-CoA → coenzyme A + 3-hydroxy-3-methylglutaryl-CoA | cytoplasm | - | KLMA_60445 | -
(R)-Mevalonate:NADP+ oxidoreductase (CoA acylating) | H+ + 2 NADPH + 3-hydroxy-3-methylglutaryl-CoA → coenzyme A + 2 NADP(+) + (R)-mevalonate | cytoplasm | - | KLMA_40445 | -
ATP:(R)-mevalonate 5-phosphotransferase | ATP + (R)-mevalonate → H+ + ADP + (R)-5-phosphomevalonic acid | cytoplasm | - | KLMA_40418 | -
ATP:(R)-5-phosphomevalonate phosphotransferase | ATP + (R)-5-phosphomevalonic acid → ADP + (R)-5-diphosphomevalonic acid | cytoplasm | - | KLMA_10313 | -
ATP:(R)-5-diphosphomevalonate carboxy-lyase (adding ATP; isopentenyl-diphosphate-forming); | ATP + (R)-5-diphosphomevalonic acid → carbon dioxide + ADP + phosphate + isopentenyl diphosphate | cytoplasm | - | KLMA_20246 | -
Acetyl-CoA:carnitine O-acetyltransferase | acetyl-CoA + (R)-carnitine → coenzyme A + O-acetylcarnitine | cytoplasm | - | KLMA_30654 | -
Acetyl-CoA:carnitine O-acetyltransferase | acetyl-CoA + (R)-carnitine → coenzyme A + O-acetylcarnitine | cytoplasm | - | KLMA_10186 | -
Acetyl-CoA:carnitine O-acetyltransferase | acetyl-CoA + (R)-carnitine → coenzyme A + O-acetylcarnitine | cytoplasm | - | KLMA_60439 | -
alcohol acetyltransferase (isobutyl alcohol) | acetyl-CoA + isobutanol → coenzyme A + isobutyl acetate | cytoplasm | - | KLMA_30203 | -
isobutyl acetate-hydrolyzing esterase | H2O + isobutyl acetate → H+ + acetate + isobutanol | cytoplasm | - | KLMA_20604 | -
H2O[c]+tetradecanoyl-[acp][c]<=>ACP1[c]+myristate[c] | H+ + ACP1 + myristate → H2O + tetradecanoyl-[acp] | cytoplasm | - | KLMA_40526 | -
Tetradecanoyl-[acyl-carrier protein]:malonyl-[acyl-carrier-protein] C-acyltransferase (decarboxylating) | carboxyacetyl-ACP + tetradecanoyl-[acp] → carbon dioxide + ACP1 + 3-oxohexadecanoyl-[acp] | cytoplasm | - | KLMA_70184 | -
Tetradecanoyl-[acyl-carrier protein]:malonyl-[acyl-carrier-protein] C-acyltransferase (decarboxylating) | carboxyacetyl-ACP + tetradecanoyl-[acp] → carbon dioxide + ACP1 + 3-oxohexadecanoyl-[acp] | cytoplasm | - | KLMA_40526 | -
Tetradecanoyl-[acyl-carrier protein]:malonyl-[acyl-carrier-protein] C-acyltransferase (decarboxylating) | carboxyacetyl-ACP + tetradecanoyl-[acp] → carbon dioxide + ACP1 + 3-oxohexadecanoyl-[acp] | cytoplasm | - | KLMA_70219 | -
H2O[c]+tetradecanoyl-[acp][c]<=>ACP1[c]+myristate[c] | H2O + tetradecanoyl-[acp] → H+ + ACP1 + myristate | cytoplasm | - | KLMA_40526 | -
dodecanoyl-[acyl-carrier-protein]:malonyl-[acyl-carrier-protein] C-acyltransferase (decarboxylating) | carboxyacetyl-ACP + dodecanoyl-[acp] → carbon dioxide + ACP1 + 3-oxotetradecanoyl-[acp] | cytoplasm | - | KLMA_70184 | -
dodecanoyl-[acyl-carrier-protein]:malonyl-[acyl-carrier-protein] C-acyltransferase (decarboxylating) | carboxyacetyl-ACP + dodecanoyl-[acp] → carbon dioxide + ACP1 + 3-oxotetradecanoyl-[acp] | cytoplasm | - | KLMA_40526 | -
dodecanoyl-[acyl-carrier-protein]:malonyl-[acyl-carrier-protein] C-acyltransferase (decarboxylating) | carboxyacetyl-ACP + dodecanoyl-[acp] → carbon dioxide + ACP1 + 3-oxotetradecanoyl-[acp] | cytoplasm | - | KLMA_70219 | -
butyryl-[acyl-carrier protein]:malonyl-[acyl-carrier-protein] C-acyltransferase (decarboxylating) | carboxyacetyl-ACP + butyryl-[acp] → carbon dioxide + ACP1 + 3-oxohexanoyl-[acp] | cytoplasm | - | KLMA_70184 | -
butyryl-[acyl-carrier protein]:malonyl-[acyl-carrier-protein] C-acyltransferase (decarboxylating) | carboxyacetyl-ACP + butyryl-[acp] → carbon dioxide + ACP1 + 3-oxohexanoyl-[acp] | cytoplasm | - | KLMA_40526 | -
butyryl-[acyl-carrier protein]:malonyl-[acyl-carrier-protein] C-acyltransferase (decarboxylating) | carboxyacetyl-ACP + butyryl-[acp] → carbon dioxide + ACP1 + 3-oxohexanoyl-[acp] | cytoplasm | - | KLMA_70219 | -
hexanoyl-[acyl-carrier protein]:malonyl-[acyl-carrier-protein] C-acyltransferase (decarboxylating) | carboxyacetyl-ACP + hexanoyl-[acp] → carbon dioxide + ACP1 + 3-oxooctanoyl-[acp] | cytoplasm | - | KLMA_70184 | -
hexanoyl-[acyl-carrier protein]:malonyl-[acyl-carrier-protein] C-acyltransferase (decarboxylating) | carboxyacetyl-ACP + hexanoyl-[acp] → carbon dioxide + ACP1 + 3-oxooctanoyl-[acp] | cytoplasm | - | KLMA_40526 | -
hexanoyl-[acyl-carrier protein]:malonyl-[acyl-carrier-protein] C-acyltransferase (decarboxylating) | carboxyacetyl-ACP + hexanoyl-[acp] → carbon dioxide + ACP1 + 3-oxooctanoyl-[acp] | cytoplasm | - | KLMA_70219 | -
Octanoyl-[acyl-carrier protein]:malonyl-[acyl-carrier-protein] C-acyltransferase (decarboxylating) | carboxyacetyl-ACP + octanoyl-ACP → carbon dioxide + ACP1 + 3-oxodecanoyl-[acp] | cytoplasm | - | KLMA_70184 | -
Octanoyl-[acyl-carrier protein]:malonyl-[acyl-carrier-protein] C-acyltransferase (decarboxylating) | carboxyacetyl-ACP + octanoyl-ACP → carbon dioxide + ACP1 + 3-oxodecanoyl-[acp] | cytoplasm | - | KLMA_40526 | -
Octanoyl-[acyl-carrier protein]:malonyl-[acyl-carrier-protein] C-acyltransferase (decarboxylating) | carboxyacetyl-ACP + octanoyl-ACP → carbon dioxide + ACP1 + 3-oxodecanoyl-[acp] | cytoplasm | - | KLMA_70219 | -
Decanoyl-[acyl-carrier protein]:malonyl-[acyl-carrier-protein] C-acyltransferase (decarboxylating) | carboxyacetyl-ACP + decanoyl-[acp] → carbon dioxide + ACP1 + 3-oxododecanoyl-[acp] | cytoplasm | - | KLMA_70184 | -
Decanoyl-[acyl-carrier protein]:malonyl-[acyl-carrier-protein] C-acyltransferase (decarboxylating) | carboxyacetyl-ACP + decanoyl-[acp] → carbon dioxide + ACP1 + 3-oxododecanoyl-[acp] | cytoplasm | - | KLMA_40526 | -
Decanoyl-[acyl-carrier protein]:malonyl-[acyl-carrier-protein] C-acyltransferase (decarboxylating) | carboxyacetyl-ACP + decanoyl-[acp] → carbon dioxide + ACP1 + 3-oxododecanoyl-[acp] | cytoplasm | - | KLMA_70219 | -
carboxyacetyl-ACP[c]+hexadecanoyl-[acp][c]=>3-oxostearoyl-[acp][c]+ACP1[c]+carbon dioxide[c] | carboxyacetyl-ACP + hexadecanoyl-[acp] → carbon dioxide + ACP1 + 3-oxostearoyl-[acp] | cytoplasm | - | KLMA_70184 | -
3-oxostearoyl-[acp][c]+H+[c]+NADPH[c]=>3-hydroxyoctadecanoyl-[acp][c]+NADP(+)[c] | H+ + NADPH + 3-oxostearoyl-[acp] → NADP(+) + 3-hydroxyoctadecanoyl-[acp] | cytoplasm | - | KLMA_70219 | -
3-hydroxyoctadecanoyl-[acp][c]=>(2E)-octadecenoyl-[acp][c]+H2O[c] | 3-hydroxyoctadecanoyl-[acp] → H2O + (2E)-octadecenoyl-[acp] | cytoplasm | - | - | -
(2E)-octadecenoyl-[acp][c]+H+[c]+NADH[c]=>NAD[c]+octadecanoyl-[acp][c] | H+ + NADH + (2E)-octadecenoyl-[acp] → NAD + octadecanoyl-[acp] | cytoplasm | - | KLMA_40526 | -
Acyl-[acyl-carrier-protein],hydrogen-donor:oxygen oxidoreductase | H+ + NADH + oxygen + octadecanoyl-[acp] → 2 H2O + NAD + oleoyl-[acp] | cytoplasm | - | - | -
Oleoyl-[acyl-carrier-protein] hydrolase | H2O + oleoyl-[acp] → H+ + ACP1 + oleate | cytoplasm | - | KLMA_40526 | -
H2O[c]+octadecanoyl-[acp][c]=>ACP1[c]+stearate[c] | H2O + octadecanoyl-[acp] → H+ + ACP1 + stearate | cytoplasm | - | KLMA_40526 | -
carboxyacetyl-ACP[c]+hexadecanoyl-[acp][c]=>3-oxostearoyl-[acp][c]+ACP1[c]+carbon dioxide[c] | carboxyacetyl-ACP + hexadecanoyl-[acp] → carbon dioxide + ACP1 + 3-oxostearoyl-[acp] | cytoplasm | - | KLMA_70219 | -
(S)-3-Hydroxybutanoyl-CoA:NAD+ oxidoreductase | H+ + NADH + acetoacetyl-CoA → NAD + (S)-3-hydroxybutanoyl-CoA | cytoplasm | - | KLMA_70426 | -
(S)-3-Hydroxybutanoyl-CoA:NAD+ oxidoreductase | NAD + (S)-3-hydroxybutanoyl-CoA → H+ + NADH + acetoacetyl-CoA | cytoplasm | - | KLMA_70426 | -
(S)-3-Hydroxybutanoyl-CoA:NAD+ oxidoreductase | H+ + NADH + acetoacetyl-CoA → NAD + (S)-3-hydroxybutanoyl-CoA | cytoplasm | - | KLMA_30357 | -
(S)-3-Hydroxybutanoyl-CoA:NAD+ oxidoreductase | NAD + (S)-3-hydroxybutanoyl-CoA → H+ + NADH + acetoacetyl-CoA | cytoplasm | - | KLMA_30357 | -
(S)-3-Hydroxybutanoyl-CoA hydro-lyase | (S)-3-hydroxybutanoyl-CoA → H2O + crotonoyl-CoA | cytoplasm | - | KLMA_70426 | -
(S)-3-Hydroxybutanoyl-CoA hydro-lyase | H2O + crotonoyl-CoA → (S)-3-hydroxybutanoyl-CoA | cytoplasm | - | KLMA_70426 | -
crotonoyl-CoA[c]+H2O[c]<=>3-hydroxybutanoyl-CoA[c] | H2O + crotonoyl-CoA → 3-hydroxybutanoyl-CoA | cytoplasm | - | KLMA_70426 | -
crotonoyl-CoA[c]+H2O[c]<=>3-hydroxybutanoyl-CoA[c] | 3-hydroxybutanoyl-CoA → H2O + crotonoyl-CoA | cytoplasm | - | KLMA_70426 | -
Palmitoyl-CoA:oxygen 2-oxidoreductase | H+ + FAD + palmitoyl-CoA → FADH2 + hexadec-2-enoyl-CoA | cytoplasm | - | KLMA_20263 | -
Palmitate:CoA ligase (AMP-forming) | ATP + coenzyme A + palmitate → AMP + diphosphate + palmitoyl-CoA | cytoplasm | - | KLMA_70312 | -
Palmitaldehyde:NAD+ oxidoreductase | 2 H+ + NADH + palmitate → H2O + NAD + hexadecanal | cytoplasm | - | KLMA_30107 | -
Palmitaldehyde:NAD+ oxidoreductase | H2O + NAD + hexadecanal → 2 H+ + NADH + palmitate | cytoplasm | - | KLMA_30107 | -
Hexadecanoyl-[acyl-carrier protein]:malonyl-CoA C-acyltransferase(decarboxylating, oxoacyl- and enoyl-reducing) | NAD + hexadecanoyl-[acp] → H+ + NADH + trans-hexadec-2-enoyl-[acp] | cytoplasm | - | KLMA_40526 | -
Hexadecanoyl-[acyl-carrier protein]:malonyl-CoA C-acyltransferase(decarboxylating, oxoacyl- and enoyl-reducing) | H+ + NADH + trans-hexadec-2-enoyl-[acp] → NAD + hexadecanoyl-[acp] | cytoplasm | - | KLMA_70219 | -
Hexadecanoyl-[acyl-carrier protein]:malonyl-CoA C-acyltransferase(decarboxylating, oxoacyl- and enoyl-reducing) | NAD + hexadecanoyl-[acp] → H+ + NADH + trans-hexadec-2-enoyl-[acp] | cytoplasm | - | KLMA_70219 | -
Hexadecanoyl-[acyl-carrier protein:malonyl-CoA C-acyltransferase(decarboxylating, oxoacyl- and enoyl-reducing and thioester-hydrolysing) | H+ + NADPH + trans-hexadec-2-enoyl-[acp] → NADP(+) + hexadecanoyl-[acp] | cytoplasm | - | KLMA_60271 | -
H+[c]+hexadecanoyl-[acp][c]+NADH[c]+oxygen[c]=>2 H2O[c]+hexadecenoyl-[acp][c]+NAD[c] | H+ + NADH + oxygen + hexadecanoyl-[acp] → 2 H2O + NAD + hexadecenoyl-[acp] | cytoplasm | - | - | -
H2O[c]+hexadecenoyl-[acp][c]=>ACP1[c]+palmitoleate[c] | H2O + hexadecenoyl-[acp] → H+ + ACP1 + palmitoleate | cytoplasm | - | KLMA_40526 | -
decanoyl-[acp][c]+H2O[c]=>ACP1[c]+decanoate[c] | H2O + decanoyl-[acp] → H+ + ACP1 + decanoate | cytoplasm | - | KLMA_40090 | -
1-Phosphatidyl-1D-myo-inositol 3-phosphate 3-phosphohydrolase | H2O + 1-phosphatidyl-1D-myo-inositol 3-phosphate → phosphate + 1-phosphatidyl-1D-myo-inositol | cytoplasm | - | KLMA_70102 | -
ATP:1-phosphatidyl-1D-myo-inositol-3-phosphate 5-phosphotransferase | ATP + 1-phosphatidyl-1D-myo-inositol 3-phosphate → H+ + ADP + 1-phosphatidyl-1D-myo-inositol 3,5-bisphosphate | cytoplasm | - | KLMA_20473 | -
ATP:1-phosphatidyl-1D-myo-inositol-3-phosphate 5-phosphotransferase | H+ + ADP + 1-phosphatidyl-1D-myo-inositol 3,5-bisphosphate → ATP + 1-phosphatidyl-1D-myo-inositol 3-phosphate | cytoplasm | - | KLMA_20473 | -
L-Histidinol-phosphate phosphohydrolase | H2O + L-histidinol phosphate → phosphate + L-histidinol | cytoplasm | - | KLMA_10436 | -
L-Histidinol:NAD+ oxidoreductase | NAD + L-histidinol → 2 H+ + NADH + L-histidinal | cytoplasm | - | KLMA_10065 | -
L-histidinal:NAD+ oxidoreductase | H2O + NAD + L-histidinal → H+ + NADH + L-histidine | cytoplasm | - | KLMA_10065 | -
L-Histidinol:NAD+ oxidoreductase | 2 H+ + NADH + L-histidinal → NAD + L-histidinol | cytoplasm | - | KLMA_10065 | -
L-ornithine carboxy-lyase (putrescine-forming) | 2 H+ + L-ornithine → carbon dioxide + putrescine | cytoplasm | - | KLMA_40528 | -
L-cysteinylglycine dipeptidase | H2O + L-cysteinylglycine → L-glycine + L-cysteine | cytoplasm | - | KLMA_50349 | -
L-cystathionine L-homocysteine-lyase (deaminating; pyruvate-forming) | H2O + L-cystathionine → pyruvate + ammonium + L-homocysteine | cytoplasm | - | KLMA_30325 | -
D-fructose-1,6-bisphosphate D-glyceraldehyde-3-phosphate-lyase (glycerone-phosphate-forming) | D-fructose 1,6-bisphosphate → 4 H+ + D-glyceraldehyde 3-phosphate + dihydroxyacetone phosphate | cytoplasm | - | KLMA_40388 | -
sn-Glycerol-3-phosphate:NAD+ 2-oxidoreductase | H+ + NADH + dihydroxyacetone phosphate → NAD + glycerol 3-phosphate | cytoplasm | - | KLMA_10179 | -
sn-Glycerol-3-phosphate:(acceptor) 2-oxidoreductase | dihydroxyacetone phosphate + FADH2 → H+ + FAD + glycerol 3-phosphate | cytoplasm | - | KLMA_30722 | -
Glycerone phosphate phosphohydrolase | H2O + dihydroxyacetone phosphate → phosphate + glycerone | cytoplasm | - | KLMA_40003 | -
glycerol:NAD+ 2-oxidoreductase | H+ + NADH + glycerone → NAD + glycerol | cytoplasm | - | KLMA_20619 | -
glycerol:NAD+ 2-oxidoreductase | NAD + glycerol → H+ + NADH + glycerone | cytoplasm | - | KLMA_30016 | -
glycerol:NAD+ 2-oxidoreductase | H+ + NADH + glycerone → NAD + glycerol | cytoplasm | - | KLMA_30016 | -
Glycerone phosphate phosphohydrolase | H2O + dihydroxyacetone phosphate → phosphate + glycerone | cytoplasm | - | KLMA_80301 | -
Glycerone phosphate phosphohydrolase | H2O + dihydroxyacetone phosphate → phosphate + glycerone | cytoplasm | - | KLMA_70377 | -
Glycerol:NADP+ oxidoreductase | H+ + NADPH + D-glyceraldehyde → NADP(+) + glycerol | cytoplasm | - | KLMA_40102 | -
Glycerol:NADP+ oxidoreductase | H+ + NADPH + D-glyceraldehyde → NADP(+) + glycerol | cytoplasm | - | KLMA_40220 | -
Glycerol:NADP+ oxidoreductase | H+ + NADPH + D-glyceraldehyde → NADP(+) + glycerol | cytoplasm | - | KLMA_80306 | -
Glycerol:NADP+ oxidoreductase | H+ + NADPH + D-glyceraldehyde → NADP(+) + glycerol | cytoplasm | - | KLMA_20158 | -
Glycerol:NADP+ oxidoreductase | H+ + NADPH + D-glyceraldehyde → NADP(+) + glycerol | cytoplasm | - | KLMA_80339 | -
Glycerol:NADP+ oxidoreductase | H+ + NADPH + D-glyceraldehyde → NADP(+) + glycerol | cytoplasm | - | KLMA_60425 | -
D-fructose 1-phosphate[c]+H2O[c]=>D-fructose[c]+phosphate[c] | H2O + D-fructose 1-phosphate → 2 H+ + phosphate + D-fructose | cytoplasm | - | KLMA_30398 | -
ATP:D-fructose 6-phosphotransferase | ATP + D-fructose → H+ + ADP + beta-D-fructose 6-phosphate | cytoplasm | - | KLMA_60412 | -
D-mannose-6-phosphate aldose-ketose-isomerase | 2 H+ + beta-D-fructose 6-phosphate → D-mannose 6-phosphate | cytoplasm | - | KLMA_50384 | -
D-Mannose 6-phosphate 1,6-phosphomutase | D-mannose 6-phosphate → D-mannose 1-phosphate | cytoplasm | - | KLMA_70034 | -
GTP:alpha-D-mannose-1-phosphate guanylyltransferase | D-mannose 1-phosphate + GTP → 2 H+ + diphosphate + GDP-alpha-D-mannose | cytoplasm | - | KLMA_70082 | -
D-Mannose 6-phosphate 1,6-phosphomutase | D-mannose 1-phosphate → D-mannose 6-phosphate | cytoplasm | - | KLMA_70034 | -
D-mannose-6-phosphate aldose-ketose-isomerase | D-mannose 6-phosphate → 2 H+ + beta-D-fructose 6-phosphate | cytoplasm | - | KLMA_50384 | -
ATP:D-fructose-6-phosphate 2-phosphotransferase | ATP + beta-D-fructose 6-phosphate → H+ + ADP + beta-D-fructose 2,6-bisphosphate | cytoplasm | - | KLMA_50193 | -
D-Fructose-2,6-bisphosphate 2-phosphohydrolase | H2O + beta-D-fructose 2,6-bisphosphate → phosphate + beta-D-fructose 6-phosphate | cytoplasm | - | KLMA_50258 | -
ATP:D-fructose-6-phosphate 2-phosphotransferase | ATP + beta-D-fructose 6-phosphate → H+ + ADP + beta-D-fructose 2,6-bisphosphate | cytoplasm | - | KLMA_80153 | -
D-Fructose-2,6-bisphosphate 2-phosphohydrolase | H2O + beta-D-fructose 2,6-bisphosphate → phosphate + beta-D-fructose 6-phosphate | cytoplasm | - | KLMA_50193 | -